1252 (emmaatlls/git_repository_emma): Inorganic Ion Transport and Metabolism
Organism: an organism or community that the file does not name
46 reactions and 54 genes.
The model file names no subsystems; reactions are grouped by the subsystem or pathway that their identifiers have in BiGG, VMH, KEGG or MetaCyc, so a group may be only a fragment of its pathway.

1. Silver transport out via proton antiport
   Silver [cytosol] + H+ [extracellular space] => Silver [extracellular space] + H+ [cytosol]
   Genes: JKJOLH_01134 or (JKJOLH_01134 and JKJOLH_02529) or (JKJOLH_01132 and JKJOLH_01133 and JKJOLH_01135 and JKJOLH_01136)
   MetaNetX MNXR95620

2. Arsenate reductase, EC 1.20.4.1
   Arsenate + 2 Reduced glutathione + 2 H+ => Arsenite + Oxidized glutathione + H2O  (cytosol)
   Genes: JKJOLH_01207 or JKJOLH_01446
   MetaNetX MNXR96113

3. Calcium / sodium antiporter (1:1)
   Calcium [cytosol] + Sodium [periplasm] <=> Calcium [periplasm] + Sodium [cytosol]
   Genes: JKJOLH_02955
   Rhea 29255, 29256; MetaNetX MNXR96460

4. Chloride transport out via proton antiport (2:1) (periplasm)
   2 Chloride [cytosol] + H+ [periplasm] => 2 Chloride [periplasm] + H+ [cytosol]
   Rhea 29567, 29568; MetaNetX MNXR96796

5. Cobalt (Co+2) transport out via proton antiport (periplasm)
   Co2+ [cytosol] + H+ [periplasm] => Co2+ [periplasm] + H+ [cytosol]
   Genes: JKJOLH_02631 or JKJOLH_03154
   MetaNetX MNXR96820

6. Copper (Cu+2) ABC transporter (periplasm), EC 3.6.3.4
   ATP [cytosol] + Copper [cytosol] + H2O [cytosol] => ADP [cytosol] + Copper [periplasm] + H+ [cytosol] + Phosphate [cytosol]
   Genes: JKJOLH_04024
   Rhea 10376, 10377; MetaNetX MNXR96950

7. FMNH2-dependent monooxygenase, EC 1.14.14.5
   Reduced FMN + Isethionic acid + O2 => FMN C17H19N4O9P + Glycolaldehyde + H2O + H+ + Sulfite  (cytosol)
   Genes: JKJOLH_03998
   Rhea 29715, 29716; MetaNetX MNXR99485

8. FMNH2-dependent monooxygenase (butanesulfonate), EC 1.14.14.5
   Butanesulfonate + Reduced FMN + O2 => Butanal + FMN C17H19N4O9P + H2O + H+ + Sulfite  (cytosol)
   MetaNetX MNXR99491

9. Iron transport from ferric-dicitrate via ABC system (periplasm)
   ATP [cytosol] + Fe(III)dicitrate [periplasm] + H2O [cytosol] => ADP [cytosol] + 2 Citrate [cytosol] + Iron (Fe3+) [cytosol] + H+ [cytosol] + Phosphate [cytosol]
   Genes: JKJOLH_00911 or JKJOLH_01676
   MetaNetX MNXR99508

10. Fe-enterobactin transport via ABC system (periplasm), EC 3.6.3.34
   ATP [cytosol] + Fe-enterobactin [periplasm] + H2O [cytosol] => ADP [cytosol] + Fe-enterobactin [cytosol] + H+ [cytosol] + Phosphate [cytosol]
   MetaNetX MNXR99546

11. Fe-enterobactin reduction via nadph
   2 Fe-enterobactin + NADPH => 2 Enterochelin + 2 Fe2+ + H+ + NADP+  (cytosol)

12. Iron (Fe+2) transport out via proton antiport (periplasm)
   Fe2+ [cytosol] + H+ [periplasm] => Fe2+ [periplasm] + H+ [cytosol]
   Genes: JKJOLH_03154
   Rhea 29439, 29440; MetaNetX MNXR99506

13. Iron (II) transport via ABC system (periplasm)
   ATP [cytosol] + Fe2+ [periplasm] + H2O [cytosol] => ADP [cytosol] + Fe2+ [cytosol] + H+ [cytosol] + Phosphate [cytosol]
   Genes: JKJOLH_02929
   MetaNetX MNXR99504

14. Ferroxidase, EC 1.16.3.1
   4 Fe2+ + 4 H+ + O2 => 4 Iron (Fe3+) + 2 H2O  (periplasm)
   Genes: JKJOLH_01142 or JKJOLH_01441 or JKJOLH_04012
   Rhea 11148, 11149; KEGG R00078; MetaNetX MNXR99561

15. Iron (III) transport via ABC system (periplasm to cytoplasm), EC 3.6.3.30
   ATP [cytosol] + Iron (Fe3+) [periplasm] + H2O [cytosol] => ADP [cytosol] + Iron (Fe3+) [cytosol] + H+ [cytosol] + Phosphate [cytosol]
   Genes: JKJOLH_03484
   Rhea 12332, 12333; MetaNetX MNXR99525

16. Enterochelin transport (secretion periplasm)
   Enterochelin [periplasm] + H+ [periplasm] => Enterochelin [extracellular space] + H+ [cytosol]
   Genes: JKJOLH_01998
   MetaNetX MNXR99548

17. Hydrogen sulfide oxidation
   Hydrogen sulfide + 2 O2 => 2 H+ + Sulfate  (cytosol)
   Genes: none (spontaneous)
   MetaNetX MNXR100493

18. Mercury (Hg+2) transport out via proton antiport (periplasm)
   H+ [periplasm] + Mercury charged 2 [cytosol] => H+ [cytosol] + Mercury charged 2 [periplasm]
   Genes: JKJOLH_03154
   MetaNetX MNXR100624

19. Magnesium (+2) transport in via diffusion
   Magnesium [periplasm] => Magnesium [cytosol]
   Genes: JKJOLH_03615
   Rhea 29827, 29828; MetaNetX MNXR101507

20. Magnesium (Mg+2) ABC transporter (ubtake, periplasm), EC 3.6.3.2
   ATP [cytosol] + H2O [cytosol] + Magnesium [periplasm] => ADP [cytosol] + H+ [cytosol] + Magnesium [cytosol] + Phosphate [cytosol]
   Genes: JKJOLH_01174
   Rhea 10260, 10261; MetaNetX MNXR101505

21. Manganese (Mn+2) transport out via proton antiport (periplasm)
   H+ [periplasm] + Manganese [cytosol] => H+ [cytosol] + Manganese [periplasm]
   Genes: JKJOLH_02631 or JKJOLH_03154
   MetaNetX MNXR101669

22. Molybdate transport via ABC system (periplasm), EC 3.6.3.29
   ATP [cytosol] + H2O [cytosol] + Molybdate [periplasm] => ADP [cytosol] + H+ [cytosol] + Molybdate [cytosol] + Phosphate [cytosol]
   Genes: (JKJOLH_02304 and JKJOLH_02305) or (JKJOLH_02304 and JKJOLH_02305 and JKJOLH_02306)
   Rhea 22020, 22021; MetaNetX MNXR101689

23. Sodium proton antiporter (H:NA is 2) (periplasm)
   2 H+ [periplasm] + Sodium [cytosol] => 2 H+ [cytosol] + Sodium [periplasm]
   Genes: JKJOLH_01107
   Rhea 29251, 29252; MetaNetX MNXR101915

24. Sodium transport out via proton antiport (cytoplasm to periplasm)
   H+ [periplasm] + Sodium [cytosol] => H+ [cytosol] + Sodium [periplasm]
   Genes: JKJOLH_03043
   Rhea 29419, 29420; MetaNetX MNXR101803

25. Ammonia reversible transport (periplasm)
   Ammonium [periplasm] <=> Ammonium [cytosol]
   Genes: JKJOLH_00163 (can also be spontaneous)
   Rhea 28747, 28748; MetaNetX MNXR101950

26. Nitrite transport in via proton symport, reversible (periplasm)
   H+ [periplasm] + Nitrite [periplasm] => H+ [cytosol] + Nitrite [cytosol]
   Genes: JKJOLH_01345 or JKJOLH_02175
   MetaNetX MNXR101984

27. O2 transport via diffusion (periplasm)
   O2 [periplasm] <=> O2 [cytosol]
   Genes: none (spontaneous)
   MetaNetX MNXR102090

28. Phosphate reversible transport via symport (periplasm)
   H+ [periplasm] + Phosphate [periplasm] => H+ [cytosol] + Phosphate [cytosol]
   Genes: JKJOLH_01447
   Rhea 29939, 29940; MetaNetX MNXR102872

29. Phosphate transport via ABC system (uptake, periplasm), EC 3.6.3.27
   ATP [cytosol] + H2O [cytosol] + Phosphate [periplasm] => ADP [cytosol] + H+ [cytosol] + 2 Phosphate [cytosol]
   Genes: JKJOLH_02678
   Rhea 24440, 24441; MetaNetX MNXR102870

30. Salmochelin S4 Fe III transport via ABC system periplasm
   ATP [cytosol] + H2O [cytosol] + Salmochelin-S4-Fe-III [periplasm] => ADP [cytosol] + H+ [cytosol] + Phosphate [cytosol] + Salmochelin-S4-Fe-III [cytosol]
   MetaNetX MNXR104256

31. Salmochelin S4 Fe III reduction Fe III unloading
   Reduced FMN + 2 Salmochelin-S4-Fe-III => 2 Fe2+ + FMN C17H19N4O9P + 4 H+ + 2 Salmochelin-S4  (cytosol)
   MetaNetX MNXR104254

32. Salmochelin S4 transport secretion periplasm
   H+ [periplasm] + Salmochelin-S4 [periplasm] => H+ [cytosol] + Salmochelin-S4 [extracellular space]
   MetaNetX MNXR104261

33. Selenatenate transport via ABC system (periplasm)
   ATP [cytosol] + H2O [cytosol] + Selenate [periplasm] => ADP [cytosol] + H+ [cytosol] + Phosphate [cytosol] + Selenate [cytosol]
   Genes: JKJOLH_02398

34. Selenate reductase
   Menaquinol 8 + Selenate => H2O + Menaquinone 8 + Selenite  (cytosol)
   Genes: JKJOLH_03181
   Rhea 34939, 34940; MetaNetX MNXR104323

35. Sulfate transport via ABC system (periplasm), EC 3.6.3.25
   ATP [cytosol] + H2O [cytosol] + Sulfate [periplasm] => ADP [cytosol] + H+ [cytosol] + Phosphate [cytosol] + Sulfate [cytosol]
   Genes: (JKJOLH_02304 and JKJOLH_02305) or (JKJOLH_02304 and JKJOLH_02305 and JKJOLH_02306)
   Rhea 10192, 10193; MetaNetX MNXR104655

36. Cadmium (Cd+2) transport out via proton antiport (periplasm)
   Cadmium [cytosol] + H+ [periplasm] => Cadmium [periplasm] + H+ [cytosol]
   Genes: JKJOLH_02631 or JKJOLH_03154
   Rhea 28739, 28740; MetaNetX MNXR96497

37. Cadmium (+2) transport in via permease (no H+)
   Cadmium [periplasm] => Cadmium [cytosol]
   Rhea 28707, 28708; MetaNetX MNXR96499

38. Potassium ABC transporter (periplasm), EC 3.6.3.10, 3.6.3.12
   ATP [cytosol] + H2O [cytosol] + Potassium [periplasm] => ADP [cytosol] + H+ [cytosol] + Potassium [cytosol] + Phosphate [cytosol]
   Genes: JKJOLH_03039 or (JKJOLH_03036 and JKJOLH_03037) or (JKJOLH_03036 and JKJOLH_03037 and JKJOLH_03038)
   Rhea 16777, 16778; MetaNetX MNXR100657

39. Potassium transport out via proton antiport (periplasm)
   H+ [periplasm] + Potassium [cytosol] => H+ [cytosol] + Potassium [periplasm]
   Genes: JKJOLH_01966 or JKJOLH_02083 or (JKJOLH_00734 and JKJOLH_00735 and JKJOLH_00736 and JKJOLH_00737 and JKJOLH_00738 and JKJOLH_00739)
   Rhea 29467, 29468; MetaNetX MNXR100939

40. Potassium transport in via proton symport (periplasm)
   H+ [periplasm] + Potassium [periplasm] => H+ [cytosol] + Potassium [cytosol]
   Genes: JKJOLH_01064 or JKJOLH_01108
   Rhea 28490, 28491; MetaNetX MNXR100951

41. Nickle (Ni+2) transport out via proton antiport (periplasm)
   H+ [periplasm] + Nickel [cytosol] => H+ [cytosol] + Nickel [periplasm]
   Genes: JKJOLH_02631 or JKJOLH_03154
   MetaNetX MNXR101956

42. Nickel transport via ABC system (uptake, periplasm), EC 3.6.3.24
   ATP [cytosol] + H2O [cytosol] + Nickel [periplasm] => ADP [cytosol] + H+ [cytosol] + Nickel [cytosol] + Phosphate [cytosol]
   Genes: JKJOLH_01072 or JKJOLH_02554
   Rhea 15557, 15558; MetaNetX MNXR101959

43. Zinc (Zn+2) ABC transporter, efflux (periplasm), EC 3.6.3.5
   ATP [cytosol] + H2O [cytosol] + Zinc [cytosol] => ADP [cytosol] + H+ [cytosol] + Phosphate [cytosol] + Zinc [periplasm]
   Genes: JKJOLH_01171
   Rhea 20621, 20622; MetaNetX MNXR105277

44. Zinc (Zn+2) transport via ABC system (periplasm), EC 3.6.3.5
   ATP [cytosol] + H2O [cytosol] + Zinc [periplasm] => ADP [cytosol] + H+ [cytosol] + Phosphate [cytosol] + Zinc [cytosol]
   Genes: JKJOLH_00831 or JKJOLH_02888
   Rhea 29795, 29796; MetaNetX MNXR105281

45. Zinc (Zn+2) transport out via proton antiport (periplasm)
   H+ [periplasm] + Zinc [cytosol] => H+ [cytosol] + Zinc [periplasm]
   Genes: JKJOLH_02631 or JKJOLH_03154
   Rhea 28839, 28840; MetaNetX MNXR105278

Boundary reactions, extracellular space, both ways: Selenite.